Hyphomicrobium-nitrativorans (paromita98/RECONSTRUCTION-OF-GENOME-SCALE-METABOLIC-MODEL): reductive acetyl coenzyme A pathway II (autotrophic methanogens)
Organism: Hyphomicrobium nitrativorans
3 reactions and 3 genes.

1. 5,10-Methenyltetrahydromethanopterin 10-hydrolase (decyclizing) (rxn02480_c0), EC 3.5.4.27
   H2O + 5,10-Methenyltetrahydromethanopterin <=> H+ + 5-Formyl-H4MPT  (cytosol)
   Genes: NC_022997_1_2744732_2745670

2. Formylmethanofuran:5,6,7,8-tetrahydromethanopterin 5-formyltransferase (rxn02431_c0), EC 2.3.1.101
   H+ + Formylmethanofuran + H4MPT <=> Methanofuran + 5-Formyl-H4MPT  (cytosol)
   Genes: NC_022997_1_2775110_2776012

3. Formylmethanofuran:(acceptor) oxidoreductase (rxn06294_c0), EC 1.2.7.12
   CO2 + H+ + Methanofuran + 2 Reducedferredoxin => H2O + Formylmethanofuran + 2 Oxidizedferredoxin  (cytosol)
   Genes: NC_022997_1_2773424_2775040

Genes: NC_022997_1_2775110_2776012, NC_022997_1_2744732_2745670, NC_022997_1_2773424_2775040